One subsystem of SRR9220600.asm1 (Gibbons-Lab/2021_microbiome_course_data), a genome-scale metabolic model of an organism or community that the file does not name: 402 reactions and 327 genes (part 1 of 3).
The model file names no subsystems; reactions are grouped by the subsystem or pathway that their identifiers have in BiGG, VMH, KEGG or MetaCyc, so a group may be only a fragment of its pathway.

1. 1,2 diacylglycerol transport via flipping (periplasm to cytoplasm, n-C14:0)
   1,2-Diacyl-sn-glycerol (ditetradecanoyl, n-C14:0) [periplasm] => 1,2-Diacyl-sn-glycerol (ditetradecanoyl, n-C14:0) [cytosol]
   MetaNetX MNXR94676

2. 1,2 diacylglycerol transport via flipping (periplasm to cytoplasm, n-C16:0)
   1,2-Diacyl-sn-glycerol (dihexadecanoyl, n-C16:0) [periplasm] => 1,2-Diacyl-sn-glycerol (dihexadecanoyl, n-C16:0) [cytosol]
   MetaNetX MNXR94678

3. 1,2 diacylglycerol transport via flipping (periplasm to cytoplasm, n-C18:0)
   1,2-Diacyl-sn-glycerol (dioctadecanoyl, n-C18:0) [periplasm] => 1,2-Diacyl-sn-glycerol (dioctadecanoyl, n-C18:0) [cytosol]
   MetaNetX MNXR94680

4. 1,2 diacylglycerol transport via flipping (periplasm to cytoplasm, n-C18:1)
   1,2-Diacyl-sn-glycerol (dioctadec-11-enoyl, n-C18:1) [periplasm] => 1,2-Diacyl-sn-glycerol (dioctadec-11-enoyl, n-C18:1) [cytosol]
   MetaNetX MNXR94681

5. (R)-Propane-1,2-diol facilitated transport (periplasm)
   (R)-Propane-1,2-diol [periplasm] <=> (R)-Propane-1,2-diol [cytosol]
   Genes: k141_68_212
   MetaNetX MNXR94683

6. (S)-Propane-1,2-diol facilitated transport (periplasm)
   (S)-Propane-1,2-diol [periplasm] <=> (S)-Propane-1,2-diol [cytosol]
   Genes: k141_68_212
   MetaNetX MNXR94684

7. 1,4-alpha-D-glucan transport via ABC system (periplasm)
   1,4-alpha-D-glucan [periplasm] + ATP [cytosol] + H2O [cytosol] => 1,4-alpha-D-glucan [cytosol] + ADP [cytosol] + H+ [cytosol] + Phosphate [cytosol]
   Genes: k141_20_25 and k141_20_26 and k141_20_27 and k141_20_28
   MetaNetX MNXR94693

8. 2,3-diaminopropionate transport in via proton symport
   2,3-diaminopropionate [periplasm] + H+ [periplasm] => 2,3-diaminopropionate [cytosol] + H+ [cytosol]
   MetaNetX MNXR94727

9. 2 5 diketo D gluconate transport via proton symport  reversible  periplasm
   2,5-diketo-D-gluconate [periplasm] + H+ [periplasm] => 2,5-diketo-D-gluconate [cytosol] + H+ [cytosol]

10. 2-Acyl-sn-glycero-3-phosphatidate (n-C12:0) transporter via facilitated diffusion (periplasm)
   2-dodecanoyl-sn-glycerol 3-phosphate [periplasm] => 2-dodecanoyl-sn-glycerol 3-phosphate [cytosol]
   Genes: k141_35_63
   MetaNetX MNXR94743

11. 2-Acyl-sn-glycero-3-phosphatidate (n-C14:1) transporter via facilitated diffusion (periplasm)
   2-tetradec-7-enoyl-sn-glycerol 3-phosphate [periplasm] => 2-tetradec-7-enoyl-sn-glycerol 3-phosphate [cytosol]
   Genes: k141_35_63
   MetaNetX MNXR94745

12. 2-Acyl-sn-glycero-3-phosphatidate (n-C16:1) transporter via facilitated diffusion (periplasm)
   2-hexadec-9-enoyl-sn-glycerol 3-phosphate [periplasm] => 2-hexadec-9-enoyl-sn-glycerol 3-phosphate [cytosol]
   Genes: k141_35_63
   MetaNetX MNXR94747

13. 2-Acyl-sn-glycero-3-phosphoethanolamine (n-C12:0) transporter via facilitated diffusion (periplasm)
   2-Acyl-sn-glycero-3-phosphoethanolamine (n-C12:0) [periplasm] => 2-Acyl-sn-glycero-3-phosphoethanolamine (n-C12:0) [cytosol]
   Genes: k141_35_63
   MetaNetX MNXR94750

14. 2-Acyl-sn-glycero-3-phosphoethanolamine (n-C14:0) transporter via facilitated diffusion (periplasm)
   2-Acyl-sn-glycero-3-phosphoethanolamine (n-C14:0) [periplasm] => 2-Acyl-sn-glycero-3-phosphoethanolamine (n-C14:0) [cytosol]
   Genes: k141_35_63
   MetaNetX MNXR94751

15. 2-Acyl-sn-glycero-3-phosphoethanolamine (n-C14:1) transporter via facilitated diffusion (periplasm)
   2-Acyl-sn-glycero-3-phosphoethanolamine (n-C14:1) [periplasm] => 2-Acyl-sn-glycero-3-phosphoethanolamine (n-C14:1) [cytosol]
   Genes: k141_35_63
   MetaNetX MNXR94752

16. 2-Acyl-sn-glycero-3-phosphoethanolamine (n-C16:0) transporter via facilitated diffusion (periplasm)
   2-Acyl-sn-glycero-3-phosphoethanolamine (n-C16:0) [periplasm] => 2-Acyl-sn-glycero-3-phosphoethanolamine (n-C16:0) [cytosol]
   Genes: k141_35_63
   MetaNetX MNXR94753

17. 2-Acyl-sn-glycero-3-phosphoethanolamine (n-C16:1) transporter via facilitated diffusion (periplasm)
   2-Acyl-sn-glycero-3-phosphoethanolamine (n-C16:1) [periplasm] => 2-Acyl-sn-glycero-3-phosphoethanolamine (n-C16:1) [cytosol]
   Genes: k141_35_63
   MetaNetX MNXR94754

18. 2-Acyl-sn-glycero-3-phosphoethanolamine (n-C18:0) transporter via facilitated diffusion (periplasm)
   2-Acyl-sn-glycero-3-phosphoethanolamine (n-C18:0) [periplasm] => 2-Acyl-sn-glycero-3-phosphoethanolamine (n-C18:0) [cytosol]
   Genes: k141_35_63
   MetaNetX MNXR94755

19. 2-Acyl-sn-glycero-3-phosphoethanolamine (n-C18:1) transporter via facilitated diffusion (periplasm)
   2-Acyl-sn-glycero-3-phosphoethanolamine (n-C18:1) [periplasm] => 2-Acyl-sn-glycero-3-phosphoethanolamine (n-C18:1) [cytosol]
   Genes: k141_35_63
   MetaNetX MNXR94756

20. 2-Acyl-sn-glycero-3-phosphoglycerol (n-C12:0) transporter via facilitated diffusion (periplasm)
   2-Acyl-sn-glycero-3-phosphoglycerol (n-C12:0) [periplasm] => 2-Acyl-sn-glycero-3-phosphoglycerol (n-C12:0) [cytosol]
   Genes: k141_35_63
   MetaNetX MNXR94764

21. 2-Acyl-sn-glycero-3-phosphoglycerol (n-C14:0) transporter via facilitated diffusion (periplasm)
   2-Acyl-sn-glycero-3-phosphoglycerol (n-C14:0) [periplasm] => 2-Acyl-sn-glycero-3-phosphoglycerol (n-C14:0) [cytosol]
   Genes: k141_35_63
   MetaNetX MNXR94765

22. 2-Acyl-sn-glycero-3-phosphoglycerol (n-C14:1) transporter via facilitated diffusion (periplasm)
   2-Acyl-sn-glycero-3-phosphoglycerol (n-C14:1) [periplasm] => 2-Acyl-sn-glycero-3-phosphoglycerol (n-C14:1) [cytosol]
   Genes: k141_35_63
   MetaNetX MNXR94766

23. 2-Acyl-sn-glycero-3-phosphoglycerol (n-C16:0) transporter via facilitated diffusion (periplasm)
   2-Acyl-sn-glycero-3-phosphoglycerol (n-C16:0) [periplasm] => 2-Acyl-sn-glycero-3-phosphoglycerol (n-C16:0) [cytosol]
   Genes: k141_35_63
   MetaNetX MNXR94767

24. 2-Acyl-sn-glycero-3-phosphoglycerol (n-C16:1) transporter via facilitated diffusion (periplasm)
   2-Acyl-sn-glycero-3-phosphoglycerol (n-C16:1) [periplasm] => 2-Acyl-sn-glycero-3-phosphoglycerol (n-C16:1) [cytosol]
   Genes: k141_35_63
   MetaNetX MNXR94768

25. 2-Acyl-sn-glycero-3-phosphoglycerol (n-C18:0) transporter via facilitated diffusion (periplasm)
   2-Acyl-sn-glycero-3-phosphoglycerol (n-C18:0) [periplasm] => 2-Acyl-sn-glycero-3-phosphoglycerol (n-C18:0) [cytosol]
   Genes: k141_35_63
   MetaNetX MNXR94769

26. 2-Acyl-sn-glycero-3-phosphoglycerol (n-C18:1) transporter via facilitated diffusion (periplasm)
   2-Acyl-sn-glycero-3-phosphoglycerol (n-C18:1) [periplasm] => 2-Acyl-sn-glycero-3-phosphoglycerol (n-C18:1) [cytosol]
   Genes: k141_35_63
   MetaNetX MNXR94770

27. 2 ketogluconate transporter
   2-Dehydro-D-gluconate [periplasm] + H+ [periplasm] => 2-Dehydro-D-gluconate [cytosol] + H+ [cytosol]
   Genes: k141_36_84
   MetaNetX MNXR94790

28. D Glycerate 2 phosphate phosphate antiporter periplasm
   D-Glycerate 2-phosphate [periplasm] + Phosphate [cytosol] => D-Glycerate 2-phosphate [cytosol] + Phosphate [periplasm]
   Genes: k141_68_453
   MetaNetX MNXR94825

29. H+/Isovalerate symport (periplasm)
   3-Methylbutanoic acid [periplasm] + H+ [periplasm] => 3-Methylbutanoic acid [cytosol] + H+ [cytosol]
   Genes: k141_20_64
   MetaNetX MNXR94916

30. Na+/Isovalerate symport (periplasm)
   3-Methylbutanoic acid [periplasm] + Sodium [periplasm] => 3-Methylbutanoic acid [cytosol] + Sodium [cytosol]
   Genes: k141_20_64
   MetaNetX MNXR94917

31. 3 Phospho D glycerate phosphate antiporter periplasm
   3-Phospho-D-glycerate [periplasm] + Phosphate [cytosol] => 3-Phospho-D-glycerate [cytosol] + Phosphate [periplasm]
   Genes: k141_68_453
   MetaNetX MNXR94972

32. P-aminobenzoyl glutamate:H+ symporter
   4-aminobenzoyl-glutamate [periplasm] + H+ [periplasm] => 4-aminobenzoyl-glutamate [cytosol] + H+ [cytosol]
   Genes: k141_110_190

33. 4 hydroxyphenylacetate transport in via proton symport periplasm
   4-Hydroxyphenylacetate [periplasm] + H+ [periplasm] => 4-Hydroxyphenylacetate [cytosol] + H+ [cytosol]
   Genes: k141_39_27
   MetaNetX MNXR95020

34. 4 hydroxyphenylacetate transport in via proton symport periplasm
   4 Hydroxyphenylacetic acid C8H8O3 [periplasm] + H+ [periplasm] => 4 Hydroxyphenylacetic acid C8H8O3 [cytosol] + H+ [cytosol]
   Genes: k141_39_27
   MetaNetX MNXR137948

35. 4-hydroxy-L-threonine transport
   4-Hydroxy-L-threonine [periplasm] + H+ [periplasm] => 4-Hydroxy-L-threonine [cytosol] + H+ [cytosol]
   Genes: k141_65_126
   MetaNetX MNXR95026

36. 5-Dehydro-D-gluconate transport via proton symport, reversible (periplasm)
   5-Dehydro-D-gluconate [periplasm] + H+ [periplasm] => 5-Dehydro-D-gluconate [cytosol] + H+ [cytosol]
   Genes: k141_24_107
   Rhea 28819, 28820; MetaNetX MNXR95066

37. 5-Methylthio-D-ribose transport via proton symport (periplasm)
   5-Methylthio-D-ribose [periplasm] + H+ [periplasm] => 5-Methylthio-D-ribose [cytosol] + H+ [cytosol]
   MetaNetX MNXR95090

38. Acetoacetate transport via proton symport  (periplasm)
   Acetoacetate [periplasm] + H+ [periplasm] => Acetoacetate [cytosol] + H+ [cytosol]
   MetaNetX MNXR95207

39. Acetaldehyde reversible transport (periplasm)
   Acetaldehyde [periplasm] <=> Acetaldehyde [cytosol]
   Genes: none (spontaneous)
   MetaNetX MNXR95212

40. N-acetylneuraminate proton symport (periplasm)
   N-Acetylneuraminate [periplasm] + H+ [periplasm] => N-Acetylneuraminate [cytosol] + H+ [cytosol]
   Genes: k141_115_133
   Rhea 28987, 28988; MetaNetX MNXR95291

41. Cisaconitate transport periplasm
   Cis-Aconitate [periplasm] => Cis-Aconitate [cytosol]
   MetaNetX MNXR95381

42. O-Acetyl-L-serine export via facilitated transport
   O-Acetyl-L-serine [cytosol] => O-Acetyl-L-serine [periplasm]
   Genes: k141_59_284 or k141_63_172
   Rhea 29659, 29660; MetaNetX MNXR95416

43. Acetate reversible transport via proton symport (periplasm)
   Acetate [periplasm] + H+ [periplasm] => Acetate [cytosol] + H+ [cytosol]
   Genes: k141_20_64 or k141_66_109
   MetaNetX MNXR95429

44. Na+/Acetate symport (periplasm)
   Acetate [periplasm] + Sodium [periplasm] => Acetate [cytosol] + Sodium [cytosol]
   Genes: k141_20_64
   MetaNetX MNXR95430

45. Acetate transport in via proton symport
   Acetate [periplasm] + 2 H+ [periplasm] => Acetate [cytosol] + 2 H+ [cytosol]
   Genes: k141_60_12

46. Adenine transport via proton symport (reversible) (periplasm)
   Adenine [periplasm] + H+ [periplasm] => Adenine [cytosol] + H+ [cytosol]
   Genes: k141_36_106 or k141_36_47 or k141_36_57
   Rhea 28719, 28720; MetaNetX MNXR95446

47. Adenosine transport in via proton symport (periplasm)
   Adenosine [periplasm] + H+ [periplasm] => Adenosine [cytosol] + H+ [cytosol]
   Genes: k141_30_40 or k141_68_596
   Rhea 29987, 29988; MetaNetX MNXR95461

48. AEP transport via ABC system periplasm
   2-Aminoethylphosphonate [periplasm] + ATP [cytosol] + H2O [cytosol] => 2-Aminoethylphosphonate [cytosol] + ADP [cytosol] + H+ [cytosol] + Phosphate [cytosol]
   Genes: k141_63_18 or (k141_66_56 and k141_88_166) or (k141_20_96 and k141_20_97 and k141_20_98)
   Rhea 32775, 32776; MetaNetX MNXR95498

49. Aminoimidazole riboside facilitated transport periplasm
   Aminoimidazole-riboside [periplasm] <=> Aminoimidazole-riboside [cytosol]
   MetaNetX MNXR95648

50. 2-oxoglutarate reversible transport via symport (periplasm)
   2-Oxoglutarate [periplasm] + H+ [periplasm] => 2-Oxoglutarate [cytosol] + H+ [cytosol]
   Genes: k141_63_181
   Rhea 29011, 29012; MetaNetX MNXR95661

51. D-alanyl-D-alanine (DalaDala) transport via ABC system (periplasm)
   D-Alanyl-D-alanine [periplasm] + ATP [cytosol] + H2O [cytosol] => ADP [cytosol] + D-Alanyl-D-alanine [cytosol] + H+ [cytosol] + Phosphate [cytosol]
   Genes: (k141_12_10 and k141_12_11 and k141_12_7 and k141_12_9) or (k141_12_10 and k141_12_11 and k141_12_7 and k141_12_8 and k141_12_9) or (k141_41_10 and k141_41_6 and k141_41_7 and k141_41_8 and k141_41_9)
   MetaNetX MNXR95677

52. Allantoin transport in via proton symport (periplasm)
   Allantoin [periplasm] + H+ [periplasm] => Allantoin [cytosol] + H+ [cytosol]
   Genes: k141_92_39
   MetaNetX MNXR95770

53. D-allose transport via ABC system (periplasm)
   D-Allose [periplasm] + ATP [cytosol] + H2O [cytosol] => ADP [cytosol] + D-Allose [cytosol] + H+ [cytosol] + Phosphate [cytosol]
   Genes: k141_36_146 and k141_36_147 and k141_68_370
   MetaNetX MNXR95775

54. Ampicilin transport  periplasm
   Ampicillin [periplasm] => Ampicillin [cytosol]

55. L-asparagine reversible transport via proton symport (periplasm)
   L-Asparagine [periplasm] + H+ [periplasm] => L-Asparagine [cytosol] + H+ [cytosol]
   Genes: k141_64_5
   MetaNetX MNXR96066

56. Arsenite efflux via ATP hydrolysis (periplasm), EC 3.6.3.16
   Arsenite [cytosol] + ATP [cytosol] + H2O [cytosol] => ADP [cytosol] + Arsenite [periplasm] + H+ [cytosol] + Phosphate [cytosol]
   Genes: k141_24_19
   Rhea 11348, 11349; MetaNetX MNXR96072

57. Arsenate reversible transport via symport (periplasm)
   Arsenate [periplasm] + H+ [periplasm] => Arsenate [cytosol] + H+ [cytosol]
   Genes: k141_24_29 or k141_30_3
   MetaNetX MNXR96074

58. L-aspartate transport via ABC system (periplasm), EC 3.6.3.21
   L-Aspartate [periplasm] + ATP [cytosol] + H2O [cytosol] => ADP [cytosol] + L-Aspartate [cytosol] + H+ [cytosol] + Phosphate [cytosol]
   Genes: (k141_115_176 and k141_115_177 and k141_115_178 and k141_115_179) or (k141_131_86 and k141_131_87 and k141_131_88 and k141_131_89)
   Rhea 29039, 29040; MetaNetX MNXR96103

59. L-aspartate uptake via facillitated diffusion
   L-Aspartate [periplasm] <=> L-Aspartate [cytosol]
   Genes: k141_29_11

60. Succinate:aspartate antiporter (periplasm)
   L-Aspartate [periplasm] + Succinate [cytosol] <=> L-Aspartate [cytosol] + Succinate [periplasm]
   Genes: k141_131_56 or k141_20_116 or k141_20_131
   Rhea 29343, 29344; MetaNetX MNXR104611

61. Succinate transport via diffusion in (periplasm)
   Succinate [periplasm] <=> Succinate [cytosol]
   Genes: k141_29_11

62. Citrate transport via succinate antiport (periplasm)
   Citrate [periplasm] + Succinate [cytosol] => Citrate [cytosol] + Succinate [periplasm]
   Genes: k141_131_47
   Rhea 28835, 28836; MetaNetX MNXR96752

63. Succinate transport via proton symport (2 H) (periplasm)
   2 H+ [periplasm] + Succinate [periplasm] => 2 H+ [cytosol] + Succinate [cytosol]
   Genes: k141_60_12 or k141_66_109
   Rhea 29303, 29304; MetaNetX MNXR104620

64. Succinate:fumarate antiporter (periplasm)
   Fumarate [periplasm] + Succinate [cytosol] <=> Fumarate [cytosol] + Succinate [periplasm]
   Genes: k141_131_56 or k141_20_116 or k141_20_131
   Rhea 29323, 29324; MetaNetX MNXR104633

65. Fumarate transport via diffusion in (periplasm)
   Fumarate [periplasm] <=> Fumarate [cytosol]
   Genes: k141_29_11

66. Succintate transport via proton symport (3 H) (periplasm)
   3 H+ [periplasm] + Succinate [periplasm] => 3 H+ [cytosol] + Succinate [cytosol]
   Genes: k141_20_116 or k141_20_131
   MetaNetX MNXR104621

67. Succinate:malate antiporter (periplasm)
   L-Malate [periplasm] + Succinate [cytosol] <=> L-Malate [cytosol] + Succinate [periplasm]
   Genes: k141_131_56 or k141_20_116 or k141_20_131
   Rhea 29327, 29328; MetaNetX MNXR97456

68. Succinate:D-tartrate antiporter (periplasm)
   Succinate [cytosol] + D-tartrate [periplasm] <=> Succinate [periplasm] + D-tartrate [cytosol]
   Genes: k141_20_116
   Rhea 34763, 34764; MetaNetX MNXR104642

69. Tartrate/succinate antiporter (periplasm)
   Succinate [cytosol] + L-tartrate [periplasm] <=> Succinate [periplasm] + L-tartrate [cytosol]
   Genes: k141_65_73
   Rhea 29259, 29260; MetaNetX MNXR104723

70. Aspartate transport via proton symport (2 H) (periplasm)
   L-Aspartate [periplasm] + 2 H+ [periplasm] => L-Aspartate [cytosol] + 2 H+ [cytosol]
   Genes: k141_60_12
   Rhea 29287, 29288; MetaNetX MNXR96104

71. L-asparate transport via proton symport (3 H) (periplasm)
   L-Aspartate [periplasm] + 3 H+ [periplasm] => L-Aspartate [cytosol] + 3 H+ [cytosol]
   Genes: k141_20_116 or k141_20_131
   MetaNetX MNXR96105

72. L-aspartate transport in via proton symport (periplasm)
   L-Aspartate [periplasm] + H+ [periplasm] => L-Aspartate [cytosol] + H+ [cytosol]
   Genes: k141_20_74
   MetaNetX MNXR96106

73. Beta-alanine transport in via proton symport (periplasm)
   Beta-Alanine [periplasm] + H+ [periplasm] => Beta-Alanine [cytosol] + H+ [cytosol]
   Genes: k141_115_54 or k141_4_104 or k141_85_4
   Rhea 29459, 29460; MetaNetX MNXR96212

74. Biotin transport via proton symport (periplasm)
   Biotin [periplasm] + H+ [periplasm] => Biotin [cytosol] + H+ [cytosol]
   MetaNetX MNXR96334

75. Butanesulfonate transport via ABC system (periplasm)
   ATP [cytosol] + Butanesulfonate [periplasm] + H2O [cytosol] => ADP [cytosol] + Butanesulfonate [cytosol] + H+ [cytosol] + Phosphate [cytosol]
   Genes: k141_88_88 or k141_90_102 or (k141_88_88 and k141_88_91) or (k141_90_102 and k141_90_103) or (k141_88_88 and k141_88_90 and k141_88_91) or (k141_90_101 and k141_90_102 and k141_90_103)
   MetaNetX MNXR96350

76. Butyrate transport via proton symport, reversible (periplasm)
   Butyrate (n-C4:0) [periplasm] + H+ [periplasm] => Butyrate (n-C4:0) [cytosol] + H+ [cytosol]
   Genes: k141_20_64
   MetaNetX MNXR96353

77. Butyrate transport via sodium symport (periplasm)
   Butyrate (n-C4:0) [periplasm] + Sodium [periplasm] => Butyrate (n-C4:0) [cytosol] + Sodium [cytosol]
   Genes: k141_20_64
   MetaNetX MNXR96354

78. Benzoate transport in via proton symport (periplasm)
   Benzoate [periplasm] + H+ [periplasm] => Benzoate [cytosol] + H+ [cytosol]
   Genes: k141_90_93
   MetaNetX MNXR96371

79. Benzoate transport in via proton symport  2H
   Benzoate [periplasm] + 2 H+ [periplasm] => Benzoate [cytosol] + 2 H+ [cytosol]
   Genes: k141_60_12

80. Calcium transport via ABC system (periplasm), EC 3.6.3.8
   ATP [cytosol] + Calcium [periplasm] + H2O [cytosol] => ADP [cytosol] + Calcium [cytosol] + H+ [cytosol] + Phosphate [cytosol]
   Genes: k141_85_34
   Rhea 18105, 18106; MetaNetX MNXR96434

81. L-Cysteinylglycine (Cys-Gly) transport via ABC system (periplasm)
   ATP [cytosol] + Cys Gly [periplasm] + H2O [cytosol] => ADP [cytosol] + Cys Gly [cytosol] + H+ [cytosol] + Phosphate [cytosol]
   Genes: k141_41_10 and k141_41_6 and k141_41_7 and k141_41_8 and k141_41_9
   MetaNetX MNXR96656

82. Choline transport via ABC system (periplasm)
   ATP [cytosol] + Choline [periplasm] + H2O [cytosol] => ADP [cytosol] + Choline [cytosol] + H+ [cytosol] + Phosphate [cytosol]
   Genes: (k141_4_89 and k141_4_90) or (k141_68_350 and k141_68_351) or (k141_68_350 and k141_68_351 and k141_68_352) or (k141_68_350 and k141_68_351 and k141_68_352 and k141_68_353)
   Rhea 38715, 38716; MetaNetX MNXR96691

83. Choline transport via proton symport (periplasm)
   Choline [periplasm] + H+ [periplasm] => Choline [cytosol] + H+ [cytosol]
   Genes: k141_68_7 or k141_90_51
   Rhea 28843, 28844; MetaNetX MNXR96692

84. Choline  sodium cotransport
   Choline [periplasm] + Sodium [periplasm] => Choline [cytosol] + Sodium [cytosol]
   Genes: k141_90_51

85. Citrate proton symport periplasm
   Citrate [periplasm] + H+ [periplasm] => Citrate [cytosol] + H+ [cytosol]
   Genes: k141_63_181 or k141_68_174
   Rhea 32123, 32124; MetaNetX MNXR96746

86. Chloramphenicol transport via diffusion  periplasm to cytosol
   Chloramphenicol [periplasm] => Chloramphenicol [cytosol]

87. CO2 transporter via diffusion (periplasm)
   CO2 [periplasm] <=> CO2 [cytosol]
   Genes: none (spontaneous)
   MetaNetX MNXR96810

88. Coprogen transport via ABC system (periplasm)
   ATP [cytosol] + Coprogen [periplasm] + H2O [cytosol] => ADP [cytosol] + Coprogen [cytosol] + H+ [cytosol] + Phosphate [cytosol]
   Genes: k141_81_28 and k141_81_29 and k141_81_30
   MetaNetX MNXR96873

89. Creatine transport via proton symport  reversible  periplasm
   Creatine cytosol [periplasm] + H+ [periplasm] => Creatine cytosol [cytosol] + H+ [cytosol]
   Genes: k141_20_103

90. L-carnitine transport via ABC system (periplasm)
   ATP [cytosol] + L-Carnitine [periplasm] + H2O [cytosol] => ADP [cytosol] + L-Carnitine [cytosol] + H+ [cytosol] + Phosphate [cytosol]
   Genes: (k141_4_89 and k141_4_90) or (k141_68_350 and k141_68_351) or (k141_4_88 and k141_4_89 and k141_4_90)
   Rhea 38719, 38720; MetaNetX MNXR96905

91. L-carnitine outward transport (H+ antiport)
   L-Carnitine [periplasm] + H+ [periplasm] => L-Carnitine [cytosol] + H+ [cytosol]
   Genes: k141_20_103
   MetaNetX MNXR96907

92. Carnitine/butyrobetaine antiporter (periplasm)
   L-Carnitine [periplasm] + Gamma-butyrobetaine [cytosol] => L-Carnitine [cytosol] + Gamma-butyrobetaine [periplasm]
   Genes: k141_66_80
   Rhea 29427, 29428; MetaNetX MNXR96908

93. Cytosine transport in via proton symport (periplasm)
   Cytosine [periplasm] + H+ [periplasm] => Cytosine [cytosol] + H+ [cytosol]
   Genes: k141_90_76
   Rhea 29935, 29936; MetaNetX MNXR96929

94. Crotonobetaine transport via ABC system (periplasm)
   ATP [cytosol] + Crotonobetaine [periplasm] + H2O [cytosol] => ADP [cytosol] + Crotonobetaine [cytosol] + H+ [cytosol] + Phosphate [cytosol]
   Genes: k141_4_88 and k141_4_89 and k141_4_90
   MetaNetX MNXR96938

95. Cronobetaine outward transport (H+ antiport)
   Crotonobetaine [periplasm] + H+ [periplasm] <=> Crotonobetaine [cytosol] + H+ [cytosol]
   Genes: k141_20_103
   MetaNetX MNXR96939

96. Copper transport via ABC system (periplasm), EC 3.6.3.4
   ATP [cytosol] + Copper [periplasm] + H2O [cytosol] => ADP [cytosol] + Copper [cytosol] + H+ [cytosol] + Phosphate [cytosol]
   Genes: k141_92_19 or (k141_68_67 and k141_68_68)
   Rhea 10376, 10377; MetaNetX MNXR96952

97. Cyanate transport via proton symport  periplasm
   Hydrogen cyanide [periplasm] + H+ [periplasm] => Hydrogen cyanide [cytosol] + H+ [cytosol]
   Genes: k141_59_6 or k141_90_81

98. Cyanate transport via proton symport (periplasm)
   Cyanate [periplasm] + H+ [periplasm] => Cyanate [cytosol] + H+ [cytosol]
   Genes: k141_90_81
   Rhea 29231, 29232; MetaNetX MNXR96962

99. D-cysteine uptake via ABC system (periplasm)
   ATP [cytosol] + D-Cysteine [periplasm] + H2O [cytosol] => ADP [cytosol] + D-Cysteine [cytosol] + H+ [cytosol] + Phosphate [cytosol]
   MetaNetX MNXR96996

100. Cytidine transport in via proton symport (periplasm)
   Cytidine [periplasm] + H+ [periplasm] => Cytidine [cytosol] + H+ [cytosol]
   Genes: k141_30_40 or k141_68_596
   Rhea 29983, 29984; MetaNetX MNXR97044

101. Co transport via diffusion (periplasm to cytosol)
   Carbon monoxide [periplasm] <=> Carbon monoxide [cytosol]
   Genes: none (spontaneous)
   MetaNetX MNXR96863

102. Deoxyadenosine transport in via proton symport (periplasm)
   Deoxyadenosine [periplasm] + H+ [periplasm] => Deoxyadenosine [cytosol] + H+ [cytosol]
   Genes: k141_30_40 or k141_68_596
   Rhea 29979, 29980; MetaNetX MNXR97080

103. D-alanine transport via ABC peptide transporter
   D-Alanine [periplasm] + ATP [cytosol] + H2O [cytosol] => ADP [cytosol] + D-Alanine [cytosol] + H+ [cytosol] + Phosphate [cytosol]
   Genes: k141_24_60 and k141_24_65 and k141_24_66 and k141_24_67 and k141_24_68

104. D-alanine transport in via proton symport (periplasm)
   D-Alanine [periplasm] + H+ [periplasm] => D-Alanine [cytosol] + H+ [cytosol]
   Genes: k141_115_54 or k141_85_4
   Rhea 28903, 28904; MetaNetX MNXR97135

105. M-diaminopimelic acid ABC transport (periplasm)
   Meso-2,6-Diaminoheptanedioate [periplasm] + ATP [cytosol] + H2O [cytosol] => Meso-2,6-Diaminoheptanedioate [cytosol] + ADP [cytosol] + H+ [cytosol] + Phosphate [cytosol]
   Genes: k141_68_123
   MetaNetX MNXR97146

106. Deoxycytidine transport in via proton symport (periplasm)
   Deoxycytidine [periplasm] + H+ [periplasm] => Deoxycytidine [cytosol] + H+ [cytosol]
   Genes: k141_30_40 or k141_68_596
   Rhea 29975, 29976; MetaNetX MNXR97209

107. 2-dehydro-3-deoxy-D-gluconate transport via proton symport, reversible (periplasm)
   2-Dehydro-3-deoxy-D-gluconate [periplasm] + H+ [periplasm] => 2-Dehydro-3-deoxy-D-gluconate [cytosol] + H+ [cytosol]
   Genes: k141_16_62
   Rhea 29943, 29944; MetaNetX MNXR138207

108. Deoxyguanosine transport in via proton symport (periplasm)
   Deoxyguanosine [periplasm] + H+ [periplasm] => Deoxyguanosine [cytosol] + H+ [cytosol]
   Genes: k141_30_40
   MetaNetX MNXR97325

109. Dihydroxyacetone transport via facilitated diffusion (periplasm)
   Dihydroxyacetone [periplasm] <=> Dihydroxyacetone [cytosol]
   MetaNetX MNXR97367

110. Deoxyinosine transport in via proton symport (periplasm)
   Deoxyinosine [periplasm] + H+ [periplasm] => Deoxyinosine [cytosol] + H+ [cytosol]
   Genes: k141_30_40
   Rhea 29971, 29972; MetaNetX MNXR97465

111. Deoxy D ribose transport via proton symport periplasm
   Deoxyribose [periplasm] + H+ [periplasm] => Deoxyribose [cytosol] + H+ [cytosol]
   Genes: k141_85_90
   MetaNetX MNXR97784

112. D-serine transport in via proton symport (periplasm)
   H+ [periplasm] + D-Serine [periplasm] => H+ [cytosol] + D-Serine [cytosol]
   Genes: k141_115_54 or k141_85_4
   MetaNetX MNXR97798

113. Deoxyuridine transport in via proton symport (periplasm)
   Deoxyuridine [periplasm] + H+ [periplasm] => Deoxyuridine [cytosol] + H+ [cytosol]
   Genes: k141_30_40 or k141_68_596
   Rhea 29967, 29968; MetaNetX MNXR97820

114. D-xylonate reversible tranposrt (periplasm)
   D-Xylonate [periplasm] <=> D-Xylonate [cytosol]

115. 1-deoxy-d-xyluose transport
   1-deoxy-D-xylulose [periplasm] + H+ [periplasm] => 1-deoxy-D-xylulose [cytosol] + H+ [cytosol]
   MetaNetX MNXR97834

116. D-lactate transport via proton symport (periplasm)
   H+ [periplasm] + D-Lactate [periplasm] => H+ [cytosol] + D-Lactate [cytosol]
   Genes: k141_111_3 or k141_30_23
   MetaNetX MNXR97838

117. Ethanolamine transport in via proton symport
   Ethanolamine [periplasm] + H+ [periplasm] => Ethanolamine [cytosol] + H+ [cytosol]
   Genes: k141_63_39
   MetaNetX MNXR97975

118. Ethanesulfonate transport via ABC system (periplasm)
   ATP [cytosol] + Ethanesulfonate [periplasm] + H2O [cytosol] => ADP [cytosol] + Ethanesulfonate [cytosol] + H+ [cytosol] + Phosphate [cytosol]
   Genes: k141_88_88 or k141_90_102 or (k141_88_88 and k141_88_91) or (k141_90_102 and k141_90_103) or (k141_88_88 and k141_88_90 and k141_88_91) or (k141_90_101 and k141_90_102 and k141_90_103)
   MetaNetX MNXR97977

119. Ethanol reversible transport via diffusion (periplasm)
   Ethanol [periplasm] <=> Ethanol [cytosol]
   Genes: none (spontaneous)
   Rhea 35267, 35268; MetaNetX MNXR97980

120. Fructose-6-phosphate transport via phosphate antiport (periplasm)
   D-Fructose 6-phosphate [periplasm] + 2 Phosphate [cytosol] => D-Fructose 6-phosphate [cytosol] + 2 Phosphate [periplasm]
   Genes: k141_36_59
   MetaNetX MNXR99079

121. Fatty-acid--CoA ligase (butanoate transport via vectoral Co-A coupling)
   ATP [cytosol] + Butyrate (n-C4:0) [periplasm] + CoA [cytosol] + H+ [periplasm] => AMP [cytosol] + Butanoyl-CoA [cytosol] + H+ [cytosol] + Diphosphate [cytosol]
   Genes: k141_66_83
   MetaNetX MNXR99201

122. Fatty-acid--CoA ligase (isovalerate transport via vectoral Co-A coupling)
   3-Methylbutanoic acid [periplasm] + ATP [cytosol] + CoA [cytosol] + H+ [periplasm] => AMP [cytosol] + H+ [cytosol] + Isovaleryl-CoA [cytosol] + Diphosphate [cytosol]
   Genes: k141_66_83
   MetaNetX MNXR99202

123. Fatty-acid--CoA ligase (pentanoate / valerate transport via vectoral Co-A coupling)
   ATP [cytosol] + CoA [cytosol] + H+ [periplasm] + Pentanoate [periplasm] => AMP [cytosol] + H+ [cytosol] + Diphosphate [cytosol] + Pentanoyl-CoA [cytosol]
   Genes: k141_59_88 or k141_66_83 or k141_68_11
   MetaNetX MNXR99203

124. FAD transporter, periplasm
   FAD [cytosol] => FAD [periplasm]
   Genes: k141_68_177

125. Formaldehyde transport via diffusion (periplasm)
   Formaldehyde [periplasm] <=> Formaldehyde [cytosol]
   Genes: none (spontaneous)
   MetaNetX MNXR99238

126. Iron (III) transport via ABC system (GTP) (periplasm)
   Iron (Fe3+) [periplasm] + GTP [cytosol] + H2O [cytosol] => Iron (Fe3+) [cytosol] + GDP [cytosol] + H+ [cytosol] + Phosphate [cytosol]
   Genes: k141_24_113
   MetaNetX MNXR99513

127. Enterochelin transport2 via ABC system periplasm
   ATP [cytosol] + Enterochelin [cytosol] + H2O [cytosol] => ADP [cytosol] + Enterochelin [periplasm] + H+ [cytosol] + Phosphate [cytosol]
   Genes: k141_88_110 or k141_90_182
   MetaNetX MNXR99542

128. Enterochelin transport (secretion)
   Enterochelin [cytosol] + H+ [periplasm] => Enterochelin [periplasm] + H+ [cytosol]
   Genes: k141_131_25
   Rhea 29435, 29436; MetaNetX MNXR99550

129. FMN transporter, periplasm
   FMN C17H19N4O9P [cytosol] => FMN C17H19N4O9P [periplasm]
   Genes: k141_68_177

130. Formamide transport
   Formamide [cytosol] <=> Formamide [periplasm]
   MetaNetX MNXR99611

131. Fructoselysine transport via proton symport (periplasm)
   Fructoselysine [periplasm] + H+ [periplasm] => Fructoselysine [cytosol] + H+ [cytosol]
   Genes: k141_24_153
   MetaNetX MNXR99656

132. D-fructuronate transport via proton symport, reversible (periplasm)
   D-Fructuronate [periplasm] + H+ [periplasm] => D-Fructuronate [cytosol] + H+ [cytosol]
   Genes: k141_112_13
   Rhea 28871, 28872; MetaNetX MNXR99658

133. L-fucose transport via proton symport (periplasm)
   L-Fucose [periplasm] + H+ [periplasm] => L-Fucose [cytosol] + H+ [cytosol]
   Genes: k141_35_31
   MetaNetX MNXR99703

134. Fumarate transport via proton symport (2 H) (periplasm)
   Fumarate [periplasm] + 2 H+ [periplasm] => Fumarate [cytosol] + 2 H+ [cytosol]
   Genes: k141_60_12
   Rhea 29331, 29332; MetaNetX MNXR99711

135. Fumarate transport via proton symport (3 H) (periplasm)
   Fumarate [periplasm] + 3 H+ [periplasm] => Fumarate [cytosol] + 3 H+ [cytosol]
   Genes: k141_131_56 or k141_20_116 or k141_20_131
   MetaNetX MNXR99712

136. Sn-glycerol-3-phosphocholine transport via ABC system (periplasm)
   ATP [cytosol] + Sn-Glycero-3-phosphocholine [periplasm] + H2O [cytosol] => ADP [cytosol] + Sn-Glycero-3-phosphocholine [cytosol] + H+ [cytosol] + Phosphate [cytosol]
   Genes: k141_24_69 and k141_24_70 and k141_24_71 and k141_24_72
   MetaNetX MNXR99873

137. Sn-glycerol-3-phosphoethanolamine transport via ABC system (periplasm)
   ATP [cytosol] + Sn-Glycero-3-phosphoethanolamine [periplasm] + H2O [cytosol] => ADP [cytosol] + Sn-Glycero-3-phosphoethanolamine [cytosol] + H+ [cytosol] + Phosphate [cytosol]
   Genes: k141_24_69 and k141_24_70 and k141_24_71 and k141_24_72
   MetaNetX MNXR99883

138. Sn-glycerol-3-phosphoglycerol transport via ABC system (periplasm)
   ATP [cytosol] + Glycerophosphoglycerol [periplasm] + H2O [cytosol] => ADP [cytosol] + Glycerophosphoglycerol [cytosol] + H+ [cytosol] + Phosphate [cytosol]
   Genes: k141_24_69 and k141_24_70 and k141_24_71 and k141_24_72
   MetaNetX MNXR99885

139. Sn-glycerol-3-phosphoethanolamine transport via ABC system (periplasm)
   ATP [cytosol] + Sn-Glycero-3-phospho-1-inositol [periplasm] + H2O [cytosol] => ADP [cytosol] + Sn-Glycero-3-phospho-1-inositol [cytosol] + H+ [cytosol] + Phosphate [cytosol]
   Genes: k141_24_69 and k141_24_70 and k141_24_71 and k141_24_72
   MetaNetX MNXR99887

140. Sn-glycerol-3-phosphoserine transport via ABC system (periplasm)
   ATP [cytosol] + Glycerophosphoserine [periplasm] + H2O [cytosol] => ADP [cytosol] + Glycerophosphoserine [cytosol] + H+ [cytosol] + Phosphate [cytosol]
   Genes: k141_24_69 and k141_24_70 and k141_24_71 and k141_24_72
   MetaNetX MNXR99892

141. Glucose-6-phosphate transport via phosphate antiport (periplasm)
   D-Glucose 6-phosphate [periplasm] + 2 Phosphate [cytosol] => D-Glucose 6-phosphate [cytosol] + 2 Phosphate [periplasm]
   Genes: k141_36_59
   MetaNetX MNXR99913

142. L-galactonate transport via proton symport (periplasm)
   L-Galactonate [periplasm] + H+ [periplasm] => L-Galactonate [cytosol] + H+ [cytosol]
   Genes: k141_105_29 or k141_39_36
   Rhea 28823, 28824; MetaNetX MNXR99958

143. D-galactonate transport via proton symport (periplasm)
   D-Galactonate [periplasm] + H+ [periplasm] => D-Galactonate [cytosol] + H+ [cytosol]
   Genes: k141_36_84
   Rhea 29835, 29836; MetaNetX MNXR99960

144. D-galactarte transport via proton symport, reversible (periplasm)
   D-Galactarate [periplasm] + H+ [periplasm] => D-Galactarate [cytosol] + H+ [cytosol]
   Genes: k141_35_19 or k141_36_84 or k141_65_134
   MetaNetX MNXR99962

145. D-galacturonate transport via proton symport, reversible (periplasm)
   D-Galacturonate [periplasm] + H+ [periplasm] => D-Galacturonate [cytosol] + H+ [cytosol]
   Genes: k141_41_43 or k141_65_101
   MetaNetX MNXR100020

146. D-galactose transport via ABC system (periplasm), EC 3.6.3.17
   ATP [cytosol] + D-Galactose [periplasm] + H2O [cytosol] => ADP [cytosol] + D-Galactose [cytosol] + H+ [cytosol] + Phosphate [cytosol]
   Genes: (k141_68_369 and k141_68_370 and k141_68_371) or (k141_85_20 and k141_85_22 and k141_85_23) or (k141_85_20 and k141_85_21 and k141_85_22 and k141_85_23)
   MetaNetX MNXR100023

147. D-galactose transport in via proton symport (periplasm)
   D-Galactose [periplasm] + H+ [periplasm] => D-Galactose [cytosol] + H+ [cytosol]
   Genes: k141_35_183
   Rhea 29019, 29020; MetaNetX MNXR100026

Subsystem: Transport, Inner Membrane